Organism: Bos taurus
Category: Metabolite Pathway / Metabolic
Propagated by homology from SMP0018680

Reactions among these elements
1. Dihydroxyacetone phosphate + NADH => Glycerol 3-phosphate + NAD; enzyme: Glycerol-3-phosphate dehydrogenase [NAD(+)], cytoplasmic (GPD1)
2. Stearoyl-CoA + Glycerol 3-phosphate => Coenzyme A + LysoPA(18:0/0:0); enzyme: Glycerol-3-phosphate acyltransferase (GNPAT), glycerol-3-phosphate acyltransferase
3. LysoPA(18:0/0:0) + Adrenoyl-CoA => Coenzyme A + PA(18:0/22:4(7Z,10Z,13Z,16Z)); enzyme: 1-Acyl-sn-glycerol-3-phosphate acyltransferase (AGPAT1)
4. PA(18:0/22:4(7Z,10Z,13Z,16Z)) + Water => DG(18:0/22:4(7Z,10Z,13Z,16Z)/0:0) + Phosphate; enzyme: Phosphatidate phosphatase
5. DG(18:0/22:4(7Z,10Z,13Z,16Z)/0:0) + Meadoyl-CoA => TG(18:0/22:4(7Z,10Z,13Z,16Z)/20:3(5Z,8Z,11Z)) + Coenzyme A; enzyme: Diacylglycerol O-acyltransferase

Proteins
Glycerol-3-phosphate dehydrogenase [NAD(+)], cytoplasmic (GPD1, Q5EA88)

Metabolites
Adrenoyl-CoA; DG(18:0/22:4(7Z,10Z,13Z,16Z)/0:0); Dihydroxyacetone phosphate; Glycerol 3-phosphate; LysoPA(18:0/0:0); Meadoyl-CoA; NAD; NADH; PA(18:0/22:4(7Z,10Z,13Z,16Z)); Stearoyl-CoA; TG(18:0/22:4(7Z,10Z,13Z,16Z)/20:3(5Z,8Z,11Z))

Description
A triglyceride (TG, triacylglycerol, TAG, or triacylglyceride) is an ester derived from glycerol and three fatty acids. Triglycerides are the main constituents of body fat in humans and other animals, as well as vegetable fat. They are also present in the blood to enable the bidirectional transference of adipose fat and blood glucose from the liver, and are a major component of human skin oils. (Wikipedia) De novo biosynthesis of triglycerides is also known as the phosphatidic acid pathway, and it is mainly associated with the liver and adipose tissue. All membrane-localized enzymes are coloured dark green in the image. First, dihydroxyacetone phosphate (or glycerone phosphate) from glycolysis is used by the cytosolic enzyme glycerol-3-phosphate dehydrogenase [NAD(+)] to synthesize sn-glycerol 3-phosphate. Second, the mitochondrial outer membrane enzyme glycerol-3-phosphate acyltransferase esterifies an acyl-group to the sn-1 position of sn-glycerol 3-phosphate to form 1-acyl-sn-glycerol 3-phosphate (lysophosphatidic acid or LPA). The next three steps are localized to the endoplasmic reticulum membrane. The enzyme 1-acyl-sn-glycerol-3-phosphate acyltransferase converts LPA into phosphatidic acid (1,2-diacyl-sn-glycerol 3-phosphate) by esterifying an acyl-group to the sn-2 position of the glycerol backbone. Next, magnesium-dependent phosphatidate phosphatase catalyzes the conversion of phosphatidic acid into diacylglycerol. Last, the enzyme diacylglycerol O-acyltransferase synthesizes triacylglycerol from diacylglycerol and a fatty acyl-CoA.

References
PMID 16305752, PMID 16276094, PMID 11860120, PMID 19393038, PMID 11827942, PMID 12077321

Pathway: De Novo Triacylglycerol Biosynthesis TG(18:0/22:4(7Z,10Z,13Z,16Z)/20:3(5Z,8Z,11Z)) (SMP0152436)